One subsystem of AGORA2 Staphylococcus aureus M1563, a genome-scale metabolic model of Staphylococcus aureus M1563, version 2.01: 5 reactions and 4 genes.

reaction | equation | compartment | EC | gene rule | PMID
Propanoate:CoA ligase (AMP-forming) irreversible | ATP + H+ + Propionate -> Propinol adenylate + Diphosphate | cytosol | - | UEO_RS13050 | -
Propinol Adenylate:Coa Ligase (AMP-Forming) Ec:6.2.1.17 Ec:6.2.1.1 | Propinol adenylate + CoA <-> AMP + H+ + Propanoyl-CoA | cytosol | 6.2.1.17 | UEO_RS13050 | -
ATP:(R)-Glycerate 3-Phosphotransferase Ec:2.7.1.31 | ATP + D-glycerate -> 3-Phospho-D-glycerate + ADP + H+ | cytosol | 2.7.1.31 | UEO_RS16600 or UEO_RS08545 | -
Isocitrate:NADP+ Oxidoreductase (Decarboxylating) Ec:1.1.1.42 | Isocitrate + NADP+ <-> oxalatosuccinate(3-) + H+ + NADPH | cytosol | 1.1.1.42 | UEO_RS12860 | -
Oxalosuccinate:NADP+ Oxidoreductase (Decarboxylating) Ec:1.1.1.42 | oxalatosuccinate(3-) + H+ -> 2-Oxoglutarate + CO2 | cytosol | 1.1.1.42 | UEO_RS12860 | -

Subsystem: Unassigned